# Monobactam biosynthesis - Pseudoalteromonas sp. PS1M3
KEGG pathway psps00261
Organism: Pseudoalteromonas sp. PS1M3 (Prokaryotes > Bacteria > other Gammaproteobacteria > Pseudoalteromonas)
Derived from the reference map by orthology, which does not show that the pathway is active here.
Only part of this genome's gene assignments is listed here.
Class: Metabolism > Biosynthesis of other secondary metabolites

[Reactions]
L-Aspartate => 4-Phospho-L-aspartate. ATP + L-Aspartate <=> ADP + 4-Phospho-L-aspartate (R00480, EC 2.7.2.4). Catalysed by aspartate kinase: lysC_1 (PS1M3_18190), lysC_2 (PS1M3_26700); bifunctional aspartokinase / homoserine dehydrogenase 1: thrA (PS1M3_06100).
Sulfate => Adenylyl sulfate. ATP + Sulfate <=> Diphosphate + Adenylyl sulfate (R00529, EC 2.7.7.4). Catalysed by sulfate adenylyltransferase subunit 1: cysN (PS1M3_30020); sulfate adenylyltransferase subunit 2: cysD (PS1M3_30010).
Pyruvate + L-Aspartate 4-semialdehyde => (2S,4S)-4-Hydroxy-2,3,4,5-tetrahydrodipicolinate. L-Aspartate 4-semialdehyde + Pyruvate <=> (2S,4S)-4-Hydroxy-2,3,4,5-tetrahydrodipicolinate + H2O (R10147, EC 4.3.3.7). Catalysed by 4-hydroxy-tetrahydrodipicolinate synthase: dapA_1 (PS1M3_30500), dapA_3 (PS1M3_37270).
(2S,4S)-4-Hydroxy-2,3,4,5-tetrahydrodipicolinate => 2,3,4,5-Tetrahydrodipicolinate. 2,3,4,5-Tetrahydrodipicolinate + NAD+ + H2O <=> (2S,4S)-4-Hydroxy-2,3,4,5-tetrahydrodipicolinate + NADH + H+ (R04198, EC 1.17.1.8). Catalysed by 4-hydroxy-tetrahydrodipicolinate reductase: dapB (PS1M3_18470).
(2S,4S)-4-Hydroxy-2,3,4,5-tetrahydrodipicolinate => 2,3,4,5-Tetrahydrodipicolinate. 2,3,4,5-Tetrahydrodipicolinate + NADP+ + H2O <=> (2S,4S)-4-Hydroxy-2,3,4,5-tetrahydrodipicolinate + NADPH + H+ (R04199, EC 1.17.1.8). Catalysed by 4-hydroxy-tetrahydrodipicolinate reductase: dapB.

[Other genes on the map]
asd-2 (PS1M3_09040): aspartate-semialdehyde dehydrogenase [K00133; EC 1.2.1.11]
asd (PS1M3_38560): aspartate-semialdehyde dehydrogenase [K00133; EC 1.2.1.11]
